Lactobacillus casei strain LC5 (Tjmoutinho/Lactobacillus): Arginine and proline metabolism
Organism: Lacticaseibacillus casei
12 reactions and 11 genes.
The model file names no subsystems; reactions are grouped by the subsystem or pathway that their identifiers have in BiGG, VMH, KEGG or MetaCyc, so a group may be only a fragment of its pathway.

1. ATP:L-glutamate 5-phosphotransferase (rxn00179_c), EC 2.7.2.11
   ATP + L-Glutamate ⇌ ADP + L-Glutamyl 5-phosphate  (cytosol)
   Genes: 1582__SBML_DOTcSBML_DOT__peg_._2367

2. L-glutamate-5-semialdehyde:NADP+ 5-oxidoreductase (phosphorylating) (rxn02373_c), EC 1.2.1.41
   NADPH + H+ + L-Glutamyl 5-phosphate → NADP + Phosphate + L-Glutamate5-semialdehyde  (cytosol)
   Genes: 1582__SBML_DOTcSBML_DOT__peg_._2366

3. L-glutamate 5-semialdehyde dehydratase (spontaneous) (rxn02374_c)
   L-Glutamate5-semialdehyde → H2O + H+ + 1-Pyrroline-5-carboxylate  (cytosol)

4. L-Proline:NADP+ 5-oxidoreductase (rxn00931_c), EC 1.5.1.2
   NADP + L-Proline ⇌ NADPH + 2 H+ + 1-Pyrroline-5-carboxylate  (cytosol)
   Genes: 1582__SBML_DOTcSBML_DOT__peg_._1823

5. L-Proline:NAD+ 5-oxidoreductase (rxn00929_c), EC 1.5.1.2
   NAD + L-Proline ⇌ NADH + 2 H+ + 1-Pyrroline-5-carboxylate  (cytosol)
   Genes: 1582__SBML_DOTcSBML_DOT__peg_._1823

6. gamma-glutamyl-gamma aminobutyric acid dehydrogenase (rxn05127_c), EC 1.2.1.-
   H2O + NADP + gamma-glutamyl-gamma-butyraldehyde → NADPH + 2 H+ + gamma-Glutamyl-GABA  (cytosol)
   Genes: 1582__SBML_DOTcSBML_DOT__peg_._104

7. 4-Guanidinobutanamide amidohydrolase (rxn02275_c), EC 3.5.1.4
   H2O + 4-Guanidinobutanamide → NH3 + 4-Guanidinobutanoate  (cytosol)
   Genes: 1582__SBML_DOTcSBML_DOT__peg_._3046

8. L-Arginine:4-aminobutanoate amidinotransferase (rxn01461_c), EC 2.1.4.1
   L-Arginine + GABA ⇌ Ornithine + 4-Guanidinobutanoate  (cytosol)
   Genes: 1582__SBML_DOTcSBML_DOT__peg_._1707 or 1582__SBML_DOTcSBML_DOT__peg_._2824 or 1582__SBML_DOTcSBML_DOT__peg_._401

9. L-ornithine carboxy-lyase (putrescine-forming) (rxn00470_c), EC 4.1.1.17
   Ornithine + H+ → CO2 + Putrescine  (cytosol)
   Genes: 1582__SBML_DOTcSBML_DOT__peg_._1661 or 1582__SBML_DOTcSBML_DOT__peg_._101

10. L-ornithine ammonia-lyase (cyclizing; L-proline-forming) (rxn00471_c), EC 4.3.1.12
   Ornithine ⇌ NH3 + L-Proline  (cytosol)
   Genes: 1582__SBML_DOTcSBML_DOT__peg_._377

11. 4-aminobutanal:NAD+ 1-oxidoreductase (rxn01851_c), EC 1.2.1.-, 1.2.1.19, 1.2.1.3
   H2O + NAD + 4-Aminobutanal → NADH + 2 H+ + GABA  (cytosol)
   Genes: 1582__SBML_DOTcSBML_DOT__peg_._104

12. rxn05126 (rxn05126_c), EC 1.2.1.-
   H2O + NAD + gamma-glutamyl-gamma-butyraldehyde → NADH + 2 H+ + gamma-Glutamyl-GABA  (cytosol)
   Genes: 1582__SBML_DOTcSBML_DOT__peg_._104

Genes: 1582__SBML_DOTcSBML_DOT__peg_._2367, 1582__SBML_DOTcSBML_DOT__peg_._1661, 1582__SBML_DOTcSBML_DOT__peg_._101, 1582__SBML_DOTcSBML_DOT__peg_._104, 1582__SBML_DOTcSBML_DOT__peg_._377, 1582__SBML_DOTcSBML_DOT__peg_._3046, 1582__SBML_DOTcSBML_DOT__peg_._1823, 1582__SBML_DOTcSBML_DOT__peg_._1707, 1582__SBML_DOTcSBML_DOT__peg_._2824, 1582__SBML_DOTcSBML_DOT__peg_._401, 1582__SBML_DOTcSBML_DOT__peg_._2366